A KEGG organism pathway
Organism: Acinetobacter sp. A1-4-2 (Prokaryotes > Bacteria > other Gammaproteobacteria > Acinetobacter)
Projected from a reference pathway through KEGG orthologs, so not all of it need apply to this organism.
Only part of this genome's gene assignments is listed here.

Reactions:
* Acetyl-CoA <=> Acetoacetyl-CoA. 2 Acetyl-CoA <=> CoA + Acetoacetyl-CoA (R00238, EC 2.3.1.9). Catalysed by acetyl-CoA C-acetyltransferase: ABJ384_07405.
* 4-Aminobutanoate <=> Succinate semialdehyde. 4-Aminobutanoate + 2-Oxoglutarate <=> Succinate semialdehyde + L-Glutamate (R01648, EC 2.6.1.19). Catalysed by 4-aminobutyrate aminotransferase: gabT (ABJ384_03740).
* Succinate <=> Fumarate. Quinone + Succinate <=> Hydroquinone + Fumarate (R02164, EC 1.3.5.1). Catalysed by succinate dehydrogenase membrane anchor subunit: sdhD (ABJ384_10785).
* Pyruvate => (S)-2-Acetolactate. (S)-2-Acetolactate + CO2 <=> 2 Pyruvate (R00226, EC 2.2.1.6). Catalysed by acetolactate synthase I/III small subunit: ilvN (ABJ384_12525).
* Butanal => Butanoyl-CoA. Butanal + CoA + NAD+ <=> Butanoyl-CoA + NADH + H+ (R01172, EC 1.2.1.10, 1.2.1.87). Catalysed by acetaldehyde/propanal dehydrogenase: ABJ384_12950.
* Crotonoyl-CoA <=> (S)-3-Hydroxybutanoyl-CoA. (S)-3-Hydroxybutanoyl-CoA <=> Crotonoyl-CoA + H2O (R03026, EC 4.2.1.17). Catalysed by 3-hydroxyacyl-CoA dehydrogenase / enoyl-CoA hydratase / 3-hydroxybutyryl-CoA epimerase / enoyl-CoA isomerase: fadB (ABJ384_01060).
* (S)-3-Hydroxybutanoyl-CoA <=> Acetoacetyl-CoA. (S)-3-Hydroxybutanoyl-CoA + NAD+ <=> Acetoacetyl-CoA + NADH + H+ (R01975, EC 1.1.1.35). Catalysed by 3-hydroxyacyl-CoA dehydrogenase / enoyl-CoA hydratase / 3-hydroxybutyryl-CoA epimerase / enoyl-CoA isomerase: fadB.
* (S)-3-Hydroxybutanoyl-CoA <=> (R)-3-Hydroxybutanoyl-CoA (R03276, EC 5.1.2.3). Catalysed by 3-hydroxyacyl-CoA dehydrogenase / enoyl-CoA hydratase / 3-hydroxybutyryl-CoA epimerase / enoyl-CoA isomerase: fadB.

The pathway described above: Butanoate metabolism - Acinetobacter sp. A1-4-2
KEGG pathway acaz00650
Class: Metabolism > Carbohydrate metabolism
